AGORA2 Shigella flexneri 2a str 301: Heme synthesis
Organism: Shigella flexneri 2a str 301
9 reactions and 8 genes.

1. Ferrochelatase, Cytosol (FCLTc)
   Fe2+ + Protoporphyrin → 2 H+ + Protoheme  (cytosol)
   Genes: hemH [SF0420]
   MetaNetX MNXR70157

2. Heme O synthase (HEMEOS), EC 2.5.1.-
   Farnesyl diphosphate + H2O + Protoheme → Heme O + Diphosphate  (cytosol)
   Genes: cyoE [SF0369]
   MetaNetX MNXR83103

3. glutamate-1-semialdehyde aminotransferase (G1SAT), EC 5.4.3.8
   L-Glutamate 1-semialdehyde ⇌ 5-Amino-4-oxopentanoate  (cytosol)
   Genes: hemL [SF0146]
   MetaNetX MNXR2422

4. Porphobilinogen Synthase (PPBNGS), EC 4.2.1.24
   2 5-Amino-4-oxopentanoate → 2 H2O + H+ + Porphobilinogen  (cytosol)
   Genes: hemB [SF0249]
   Rhea 24067; KEGG R00036; MetaNetX MNXR103095

5. Hydroxymethylbilane Synthase (HMBS), EC 2.5.1.61, 4.3.1.8
   H2O + 4 Porphobilinogen → Hydroxymethylbilane + 4 Ammonium  (cytosol)
   Genes: hemC [SF3877]
   Rhea 13188; KEGG R00084; MetaNetX MNXR100658

6. Uroporphyrinogen-Iii Synthase (UPP3S), EC 4.2.1.75
   Hydroxymethylbilane → H2O + Uroporphyrinogen III  (cytosol)
   Genes: hemD [SF3876]
   KEGG R03165; MetaNetX MNXR105139

7. Uroporphyrinogen Decarboxylase (Uroporphyrinogen Iii) (UPPDC1), EC 4.1.1.37
   4 H+ + Uroporphyrinogen III → 4 CO2 + Coproporphyrinogen III  (cytosol)
   Genes: hemE [SF4069]
   KEGG R03197; MetaNetX MNXR105140

8. Coproporphyrinogen Oxidase (O2 Required) (CPPPGO), EC 1.3.3.3
   Coproporphyrinogen III + 2 H+ + O2 → 2 CO2 + 2 H2O + Protoporphyrinogen IX  (cytosol)
   Genes: hemF [SF2489]
   Rhea 18260; KEGG R03220; MetaNetX MNXR96880

9. uroporphyrinogen decarboxylase (uroporphyrinogen I) (UPPDC2b), EC 4.1.1.37
   UroporphyrinogenI + 4 H+ → 4 CO2 + Coproporphyrinogen I  (cytosol)
   Genes: hemE [SF4069]
   MetaNetX MNXR5289